One subsystem of bin40.fa_assembly.RAST.mdl (vicru93/Community-scale-metabolic-modelling-in-AD), a genome-scale metabolic model of an organism or community that the file does not name: 3 reactions and 5 genes.
The model file names no subsystems; reactions are grouped by the subsystem or pathway that their identifiers have in BiGG, VMH, KEGG or MetaCyc, so a group may be only a fragment of its pathway.

1. AMP,sulfite:thioredoxin-disulfide oxidoreductase(adenosine-5'-phosphosulfate-forming), EC 1.8.4.10
   APS + trdrd → AMP + H+ + Sulfite + trdox  (cytosol)
   Genes: bin40.fa_assembly.RAST.CDS.2281 and bin40.fa_assembly.RAST.CDS.2281_mRNA

2. adenosine 3',5'-bisphosphate,sulfite:oxidized-thioredoxin oxidoreductase (3'-phosphoadenosine-5'-phosphosulfate -forming), EC 1.8.4.8
   3-phosphoadenylylsulfate + trdrd → Adenosine 3-5-bisphosphate + H+ + Sulfite + trdox  (cytosol)
   Genes: (bin40.fa_assembly.RAST.CDS.1146 and bin40.fa_assembly.RAST.CDS.1955 and bin40.fa_assembly.RAST.CDS.719) or (bin40.fa_assembly.RAST.CDS.2281 and bin40.fa_assembly.RAST.CDS.2281_mRNA)

3. L-homocysteine hydrogen-sulfide-lyase (deaminating; 2-oxobutanoate-forming), EC 4.4.1.2
   H2O + Homocysteine → NH3 + H+ + 2-Oxobutyrate + H2S  (cytosol)

Subsystem: Sulfur metabolism